One subsystem of 139.96 (emmamglass/PATHGENN), a genome-scale metabolic model of Borreliella burgdorferi: 24 reactions.
The model file names no subsystems; reactions are grouped by the subsystem or pathway that their identifiers have in BiGG, VMH, KEGG or MetaCyc, so a group may be only a fragment of its pathway.

1. Trans-Rxnbwi-115362.Ce.Maizeexp.Val_Val
   L-Valine [extracellular] -> L-Valine [cytosol]

2. L-tyrosine transport via diffusion (extracellular to periplasm)
   L-Tyrosine [extracellular] -> L-Tyrosine [cytosol]

3. L-methionine transport via diffusion (extracellular to periplasm)
   L-Methionine [extracellular] -> L-Methionine [cytosol]

4. sodium independent glutamine/arginine exchange
   L-Arginine [extracellular] + L-Glutamine [extracellular] -> L-Arginine [cytosol] + L-Glutamine [cytosol]

5. chloride (Cl-1) transport via diffusion (extracellular to periplasm)
   Cl- [extracellular] -> Cl- [cytosol]

6. L-cysteine transport via diffusion (extracellular to periplasm)
   L-Cysteine [extracellular] -> L-Cysteine [cytosol]

7. tryptophan uptake
   L-Tryptophan [extracellular] -> L-Tryptophan [cytosol]

8. aspartate-glutamate peroxisomal shuttle
   L-Glutamate [extracellular] + L-Aspartate [extracellular] -> L-Glutamate [cytosol] + L-Aspartate [cytosol]

9. L-isoleucine transport via diffusion (extracellular to periplasm)
   L-Isoleucine [extracellular] -> L-Isoleucine [cytosol]

10. cobalt (Co+2) transport via diffusion (extracellular to periplasm)
   Co2+ [extracellular] -> Co2+ [cytosol]

11. magnesium transport in/out via permease (no H+), EC 1.A.35.-.-
   Mg [extracellular] -> Mg [cytosol]

12. L-leucine transport via diffusion (extracellular to periplasm)
   L-Leucine [extracellular] -> L-Leucine [cytosol]

13. L-proline transport via diffusion (extracellular to periplasm)
   L-Proline [extracellular] -> L-Proline [cytosol]

14. L-serine transport via diffusion (extracellular to periplasm)
   L-Serine [extracellular] -> L-Serine [cytosol]

15. L-lysine transport via diffusion (extracellular to periplasm)
   L-Lysine [extracellular] -> L-Lysine [cytosol]

16. Potassium uptake, EC 1.A.1.-.-
   K+ [extracellular] -> K+ [cytosol]

17. Trans-Rxnbwi-115362.Ce.Maizeexp.Asn_Asn
   L-Asparagine [extracellular] -> L-Asparagine [cytosol]

18. L-phenylalanine transport via diffusion (extracellular to periplasm)
   L-Phenylalanine [extracellular] -> L-Phenylalanine [cytosol]

19. glucose transport via diffusion (extracellular to periplasm)
   D-Glucose [extracellular] -> D-Glucose [cytosol]

20. manganese transport in via permease (no H+)
   Mn2+ [extracellular] -> Mn2+ [cytosol]

21. L-histidine transport via diffusion (extracellular to periplasm)
   L-Histidine [extracellular] -> L-Histidine [cytosol]

22. glycine transport in via sodium symport (periplasm)
   Glycine [extracellular] + Na+ [extracellular] -> Glycine [cytosol] + Na+ [cytosol]

23. L-threonine transport via diffusion (extracellular to periplasm)
   L-Threonine [extracellular] -> L-Threonine [cytosol]

24. calcium (Ca+2) transport via diffusion (extracellular to periplasm)
   Ca2+ [extracellular] -> Ca2+ [cytosol]

Subsystem: Transport